filtered-Reactions.tbl (DriesClose/Validation-PaRMMoSaHN): inulin degradation
Organism: an organism or community that the file does not name
5 reactions and 2 genes.

1. Raffinose fructohydrolase (rxn01737_c0), EC 3.2.1.26
   H2O + Melitose -> D-Fructose + Melibiose  (cytosol)
   Genes: KMAKEL_07790 or KMAKEL_13930

2. Stachyose fructohydrolase (rxn02597_c0), EC 3.2.1.26
   H2O + Stachyose -> D-Fructose + Manninotriose  (cytosol)
   Genes: KMAKEL_07790 or KMAKEL_13930

3. Sucrose 6-phosphate fructohydrolase (rxn02760_c0), EC 3.2.1.26
   H2O + 6-Phosphosucrose -> D-glucose-6-phosphate + D-Fructose  (cytosol)
   Genes: KMAKEL_07790 or KMAKEL_13930

4. sucrose alpha-glucohydrolase (rxn15069_c0), EC 3.2.1.26, 3.2.1.48
   H2O + Sucrose -> ALPHA-D-GLUCOSE + FRUCTOSE  (cytosol)
   Genes: KMAKEL_07790 or KMAKEL_13930

5. R06102 (rxn15584_c0), EC 3.2.1.26
   H2O + 6-Phosphosucrose -> FRUCTOSE + 6-O-phosphonato-alpha-D-glucopyranose  (cytosol)
   Genes: KMAKEL_07790 or KMAKEL_13930